Biosynthesis of nucleotide sugars - Amycolatopsis cynarae
KEGG pathway acyn01250
Organism: Amycolatopsis cynarae (Prokaryotes > Bacteria > Actinomycetota > Amycolatopsis)
Genes are placed on KEGG's reference pathway by orthology. The organism may not use every step.
Only part of this genome's gene assignments is listed here.
Class: Pathway map

[UDP-MurNAc biosynthesis, Fru-6P => UDP-MurNAc (module M00995, complete in this genome)]
1) D-Fructose 6-phosphate => D-Glucosamine 6-phosphate. Reaction R00768.
2) D-Glucosamine 6-phosphate => alpha-D-Glucosamine 1-phosphate. alpha-D-Glucosamine 1-phosphate <=> D-Glucosamine 6-phosphate (R02060, EC 5.4.2.10). Catalysed by phosphoglucosamine mutase: glmM (ORV05_30015).
3) alpha-D-Glucosamine 1-phosphate => N-Acetyl-alpha-D-glucosamine 1-phosphate. Acetyl-CoA + alpha-D-Glucosamine 1-phosphate <=> CoA + N-Acetyl-alpha-D-glucosamine 1-phosphate (R05332, EC 2.3.1.157). Catalysed by bifunctional UDP-N-acetylglucosamine pyrophosphorylase / glucosamine-1-phosphate N-acetyltransferase: glmU (ORV05_01860).
4) N-Acetyl-alpha-D-glucosamine 1-phosphate => UDP-N-acetyl-alpha-D-glucosamine. UTP + N-Acetyl-alpha-D-glucosamine 1-phosphate <=> Diphosphate + UDP-N-acetyl-alpha-D-glucosamine (R00416, EC 2.7.7.23). Catalysed by bifunctional UDP-N-acetylglucosamine pyrophosphorylase / glucosamine-1-phosphate N-acetyltransferase: glmU.
5) UDP-N-acetyl-alpha-D-glucosamine => UDP-N-acetyl-3-(1-carboxyvinyl)-D-glucosamine. Phosphoenolpyruvate + UDP-N-acetyl-alpha-D-glucosamine <=> UDP-N-acetyl-3-(1-carboxyvinyl)-D-glucosamine + Orthophosphate (R00660, EC 2.5.1.7). Catalysed by UDP-N-acetylglucosamine 1-carboxyvinyltransferase: murA (ORV05_26395).
6) UDP-N-acetyl-3-(1-carboxyvinyl)-D-glucosamine => UDP-N-acetylmuramate. Reaction R03191 or R03192.

[dTDP-L-Rha biosynthesis, Glc-1P => dTDP-L-Rha (module M00793, complete in this genome)]
1) D-Glucose 1-phosphate => dTDP-glucose. dTTP + D-Glucose 1-phosphate <=> Diphosphate + dTDP-glucose (R02328, EC 2.7.7.24). Catalysed by glucose-1-phosphate thymidylyltransferase: rfbA (ORV05_30530).
2) dTDP-glucose => dTDP-4-oxo-6-deoxy-D-glucose. dTDP-glucose <=> dTDP-4-oxo-6-deoxy-D-glucose + H2O (R06513, EC 4.2.1.46). Catalysed by dTDP-glucose 4,6-dehydratase: rfbB (ORV05_28895).
3) dTDP-4-oxo-6-deoxy-D-glucose => dTDP-4-dehydro-beta-L-rhamnose. Reaction R06514.
4) dTDP-4-dehydro-beta-L-rhamnose => dTDP-L-rhamnose. dTDP-L-rhamnose + NADP+ <=> dTDP-4-dehydro-beta-L-rhamnose + NADPH + H+ (R02777, EC 1.1.1.133). Catalysed by dTDP-4-dehydrorhamnose reductase: rfbD (ORV05_28890).

[UDP-Gal biosynthesis, Gal => UDP-Gal (module M00554, complete in this genome)]
1) alpha-D-Galactose => alpha-D-Galactose 1-phosphate. ATP + alpha-D-Galactose <=> ADP + alpha-D-Galactose 1-phosphate (R01092, EC 2.7.1.6). Catalysed by galactokinase: galK (ORV05_06560).
2) alpha-D-Galactose 1-phosphate => UDP-alpha-D-galactose. UDP-glucose + alpha-D-Galactose 1-phosphate <=> D-Glucose 1-phosphate + UDP-alpha-D-galactose (R00955, EC 2.7.7.12). Catalysed by UDPglucose--hexose-1-phosphate uridylyltransferase: galT (ORV05_01295).

[ADP-LDmanHep biosynthesis, sedoheptulose-7P => ADP-LDmanHep (module M00064, partly present)]
1) Sedoheptulose 7-phosphate <=> D-glycero-beta-D-manno-Heptose 7-phosphate (R05645, EC 5.3.1.28). Catalysed by D-sedoheptulose 7-phosphate isomerase: ORV05_16605, ORV05_21680.
2) D-glycero-beta-D-manno-Heptose 7-phosphate => D-glycero-beta-D-manno-Heptose 1,7-bisphosphate. ATP + D-glycero-beta-D-manno-Heptose 7-phosphate <=> ADP + D-glycero-beta-D-manno-Heptose 1,7-bisphosphate (R05646, EC 2.7.1.167). Catalysed by D-beta-D-heptose 7-phosphate kinase / D-beta-D-heptose 1-phosphate adenosyltransferase: rfaE2 (ORV05_03590), rfaE2 (ORV05_21675).
3) D-glycero-beta-D-manno-Heptose 1,7-bisphosphate => D-glycero-beta-D-manno-Heptose 1-phosphate. Reaction R05647.
4) D-glycero-beta-D-manno-Heptose 1-phosphate => ADP-D-glycero-beta-D-manno-heptose. ATP + D-glycero-beta-D-manno-Heptose 1-phosphate <=> Diphosphate + ADP-D-glycero-beta-D-manno-heptose (R05644, EC 2.7.7.70). Catalysed by D-beta-D-heptose 7-phosphate kinase / D-beta-D-heptose 1-phosphate adenosyltransferase: rfaE2.
5) ADP-D-glycero-beta-D-manno-heptose => ADP-L-glycero-beta-D-manno-heptose. Reaction R05176.

[Further reactions]
- dTDP-4-oxo-6-deoxy-D-glucose => dTDP-3,4-dioxo-2,6-dideoxy-D-glucose. dTDP-4-oxo-6-deoxy-D-glucose <=> dTDP-3,4-dioxo-2,6-dideoxy-D-glucose + H2O (R05518, EC 4.2.1.159). Catalysed by dTDP-4-dehydro-6-deoxy-alpha-D-glucopyranose 2,3-dehydratase: ORV05_18115.
- Sedoheptulose 7-phosphate <=> D-glycero-alpha-D-manno-Heptose 7-phosphate (R09769, EC 5.3.1.28). Catalysed by D-sedoheptulose 7-phosphate isomerase: ORV05_16605, ORV05_21680.
- UDP-N-acetyl-alpha-D-glucosamine <=> UDP-N-acetyl-D-mannosamine (R00420, EC 5.1.3.14). Catalysed by UDP-N-acetylglucosamine 2-epimerase (non-hydrolysing): wecB (ORV05_23595).
- UDP-alpha-D-galactose <=> UDP-alpha-D-galactofuranose (R00505, EC 5.4.99.9). Catalysed by UDP-galactopyranose mutase: glf (ORV05_31795).
- dTDP-6-deoxy-beta-L-talose <=> dTDP-L-rhamnose (R10279, EC 5.1.3.25). Catalysed by dTDP-L-rhamnose 4-epimerase: ORV05_01335.
- UDP-L-arabinose <=> UDP-L-arabinofuranose (R09009, EC 5.4.99.9). Catalysed by UDP-galactopyranose mutase: glf.

[Modules complete in this genome]
- UDP-Gal biosynthesis, Gal => UDP-Gal (M00554)
- dTDP-L-Rha biosynthesis, Glc-1P => dTDP-L-Rha (M00793)
- UDP-GlcNAc biosynthesis, prokaryotes, Fru-6P => UDP-GlcNAc (M00909)
- UDP-MurNAc biosynthesis, Fru-6P => UDP-MurNAc (M00995)
- UDP-Galf biosynthesis, UDP-Glc => UDP-Galf (M01004)
